bile acids 3-O-epimerization in an organism or community that the file does not name
Subsystem of GCA_000024265.1 (dienerlab/2026_strain_course), a genome-scale metabolic model of an organism or community that the file does not name. It holds 10 reactions and 2 genes.

reaction | equation | compartment | EC | gene rule | PMID
rxn02890_c0: 3alpha-Hydroxy-5beta-cholanate:NAD+ oxidoreductase | NAD + Lithocholate ⇌ H+ + NADH + 3-Oxo-5beta-cholanate | cytosol | 1.1.1.52 | - | -
rxn41954_c0: 3beta-hydroxycholanate 3-dehydrogenase (NAD+) forming isoLCA | NAD + Isolithocholate ⇌ H+ + NADH + 3-Oxo-5beta-cholanate | cytosol | 1.1.1.391 | CP001726_1_1323 | -
rxn42689_c0: 3beta-hydroxycholanate 3-dehydrogenase (NADP+) forming isoLCA | NADP + Isolithocholate ⇌ H+ + NADPH + 3-Oxo-5beta-cholanate | cytosol | - | CP001726_1_1323 | -
rxn21854_c0: 3,7,12-trioxo-5beta-cholanate dehydrogenase | NAD + Cholate ⇌ H+ + NADH + (5beta,7alpha,12alpha)-7,12-dihydroxy-3-oxocholan-24-oate | cytosol | 1.1.1.52 | - | -
rxn21855_c0: 3beta-hydroxysteroid dehydrogenase | H+ + NADH + (5beta,7alpha,12alpha)-7,12-dihydroxy-3-oxocholan-24-oate ⇌ NAD + (3beta,5beta,7alpha,12alpha)-3,7,12-trihydroxycholan-24-oate | cytosol | 1.1.1.391 | CP001726_1_1323 or CP001726_1_202 | -
rxn42927_c0: 3beta-hydroxycholanate 3-dehydrogenase (NAD+) forming isoDCA | NAD + 3beta,12alpha-dihydroxy-5beta-cholan-24-oate ⇌ H+ + NADH + (5beta,12alpha)-12-hydroxy-3-oxocholan-24-oate | cytosol | 1.1.1.391 | CP001726_1_1323 | -
rxn45097_c0: 3alpha-hydroxycholanate dehydrogenase (NAD+) utilizing DCA | NAD + Deoxycholate ⇌ H+ + NADH + (5beta,12alpha)-12-hydroxy-3-oxocholan-24-oate | cytosol | - | - | -
rxn48035_c0: 3beta-hydroxycholanate 3-dehydrogenase (NADP+) forming isoDCA | NADP + 3beta,12alpha-dihydroxy-5beta-cholan-24-oate ⇌ H+ + NADPH + (5beta,12alpha)-12-hydroxy-3-oxocholan-24-oate | cytosol | - | CP001726_1_1323 | -
rxn90075_c0: 3-alpha hydroxysteroid dehydrogenase, NAD+ dependent | NAD [cytosol] + Cholate [extracellular space] ⇌ H+ [cytosol] + NADH [cytosol] + (5beta,7alpha,12alpha)-7,12-dihydroxy-3-oxocholan-24-oate [extracellular space] | several | 1.1.1.52 | - | -
rxn90076_c0: 3-beta hydroxysteroid dehydrogenase, NAD+ dependent | H+ [cytosol] + NADH [cytosol] + (5beta,7alpha,12alpha)-7,12-dihydroxy-3-oxocholan-24-oate [extracellular space] ⇌ NAD [cytosol] + (3beta,5beta,7alpha,12alpha)-3,7,12-trihydroxycholan-24-oate [extracellular space] | several | 1.1.1.391 | CP001726_1_1323 or CP001726_1_202 | -

Genes: CP001726_1_1323, CP001726_1_202